One subsystem of AGORA2 Mycobacterium abscessus M24, a genome-scale metabolic model of Mycobacterium abscessus M24, version 2.01: 5 reactions and 8 genes.
Reactions are grouped by the subsystem they have in other AGORA2 strains.

1. UTP-Glucose-1-Phosphate Uridylyltransferase, EC 2.7.7.9
   D-Glucose 1-phosphate + H+ + UTP <-> Diphosphate + UDPglucose  (cytoplasm)
   Genes: UUG_RS06085

2. UDPglucose 4-Epimerase, EC 5.1.3.2
   UDPglucose <-> UDP-D-galactose(2-)  (cytoplasm)
   Genes: UUG_RS23400 or UUG_RS07415 or UUG_RS02865 or UUG_RS25140

3. Galactose-1-Phosphate Uridylyltransferase, EC 2.7.7.10, 2.7.7.64
   D-galactopyranose 1-phosphate + H+ + UTP <-> Diphosphate + UDP-D-galactose(2-)  (cytoplasm)
   Genes: UUG_RS26360

4. b-galactosidase, EC 3.2.1.23
   H2O + Lactose -> D-Galactose + D-glucose  (cytoplasm)
   Genes: UUG_RS20095

5. Galactokinase, EC 2.7.1.6
   ATP + D-Galactose -> ADP + D-galactopyranose 1-phosphate + H+  (cytoplasm)
   Genes: UUG_RS26365

Genes: UUG_RS26365, UUG_RS26360, UUG_RS06085, UUG_RS20095, UUG_RS23400, UUG_RS07415, UUG_RS02865, UUG_RS25140

Subsystem: Galactose metabolism